One subsystem of AGORA2 Bacteroides dorei CL02T12C06, a genome-scale metabolic model of Bacteroides dorei CL02T12C06, version 2.01: 569 reactions (part 1 of 3).

1. 1,2-Diacyl-sn-glycerol (dioctadecanoyl, n-C18:0) diffusion extracellular to periplasm
   1,2-Diacyl-sn-glycerol (dioctadecanoyl, n-C18:0) [extracellular space] ⇌ 1,2-Diacyl-sn-glycerol (dioctadecanoyl, n-C18:0) [periplasm]

2. 1,2 diacylglycerol transport (extracellular to cytoplasm, n-C18:0), periplasmatic
   1,2-Diacyl-sn-glycerol (dioctadecanoyl, n-C18:0) [periplasm] → 1,2-Diacyl-sn-glycerol (dioctadecanoyl, n-C18:0) [cytosol]

3. (S)-propane-1,2-diol diffusion extracellular to periplasm
   (S)-propane-1,2-diol [extracellular space] ⇌ (S)-propane-1,2-diol [periplasm]

4. S-Propane-1,2-diol facilitated transport, periplasmatic
   (S)-propane-1,2-diol [periplasm] ⇌ (S)-propane-1,2-diol [cytosol]

5. 1-hydroxy S-ibuprofen-glucuronide diffusion extracellular to periplasm
   1-hydroxy S-ibuprofen-glucuronide [extracellular space] ⇌ 1-hydroxy S-ibuprofen-glucuronide [periplasm]

6. 1-hydroxy S-ibuprofen diffusion extracellular to periplasm
   1-hydroxy S-ibuprofen [extracellular space] ⇌ 1-hydroxy S-ibuprofen [periplasm]

7. 1-OH-midazolam-glucuronide diffusion extracellular to periplasm
   1-OH-midazolam-glucuronide [extracellular space] ⇌ 1-OH-midazolam-glucuronide [periplasm]

8. 1-OH-midazolam diffusion extracellular to periplasm
   1-OH-midazolam [extracellular space] ⇌ 1-OH-midazolam [periplasm]

9. 2-hydroxy-atorvastatin-acyl-glucuronide diffusion extracellular to periplasm
   2-hydroxy-atorvastatin-acyl-glucuronide [extracellular space] ⇌ 2-hydroxy-atorvastatin-acyl-glucuronide [periplasm]

10. 2-hydroxy-atorvastatin-acid / ortho-hydroxy-atorvastatin acid diffusion extracellular to periplasm
   2-hydroxy-atorvastatin-acid / ortho-hydroxy-atorvastatin acid [extracellular space] ⇌ 2-hydroxy-atorvastatin-acid / ortho-hydroxy-atorvastatin acid [periplasm]

11. 2-hydroxy-atorvastatin-lactone-glucuronide diffusion extracellular to periplasm
   2-hydroxy-atorvastatin-lactone-glucuronide [extracellular space] ⇌ 2-hydroxy-atorvastatin-lactone-glucuronide [periplasm]

12. 2-hydroxy-atorvastatin-lactone / ortho-hydroxy-atorvastatin lactone diffusion extracellular to periplasm
   2-hydroxy-atorvastatin-lactone / ortho-hydroxy-atorvastatin lactone [extracellular space] ⇌ 2-hydroxy-atorvastatin-lactone / ortho-hydroxy-atorvastatin lactone [periplasm]

13. 2-hydroxy S-ibuprofen-glucuronide diffusion extracellular to periplasm
   2-hydroxy S-ibuprofen-glucuronide [extracellular space] ⇌ 2-hydroxy S-ibuprofen-glucuronide [periplasm]

14. 2-hydroxy-S-ibuprofen diffusion extracellular to periplasm
   2-hydroxy-S-ibuprofen [extracellular space] ⇌ 2-hydroxy-S-ibuprofen [periplasm]

15. 2-Hydroxy Carbamazepine Glucuronide diffusion extracellular to periplasm
   2-Hydroxy Carbamazepine Glucuronide [extracellular space] ⇌ 2-Hydroxy Carbamazepine Glucuronide [periplasm]

16. 2-Hydroxycarbamazepine diffusion extracellular to periplasm
   2-Hydroxycarbamazepine [extracellular space] ⇌ 2-Hydroxycarbamazepine [periplasm]

17. 2-Hydroxymetronidazole Glucuronide diffusion extracellular to periplasm
   2-Hydroxymetronidazole Glucuronide [extracellular space] ⇌ 2-Hydroxymetronidazole Glucuronide [periplasm]

18. 2-Hydroxymetronidazole diffusion extracellular to periplasm
   2-Hydroxymetronidazole [extracellular space] ⇌ 2-Hydroxymetronidazole [periplasm]

19. 3-hydroxy S-ibuprofen-glucuronide diffusion extracellular to periplasm
   3-hydroxy S-ibuprofen-glucuronide [extracellular space] ⇌ 3-hydroxy S-ibuprofen-glucuronide [periplasm]

20. 3-hydroxy S-ibuprofen diffusion extracellular to periplasm
   3-hydroxy S-ibuprofen [extracellular space] ⇌ 3-hydroxy S-ibuprofen [periplasm]

21. 3-methoxy-acetaminophen diffusion extracellular to periplasm
   3-methoxy-acetaminophen [extracellular space] ⇌ 3-methoxy-acetaminophen [periplasm]

22. 3-Hydroxy Carbamazepine Glucuronide diffusion extracellular to periplasm
   3-Hydroxy Carbamazepine Glucuronide [extracellular space] ⇌ 3-Hydroxy Carbamazepine Glucuronide [periplasm]

23. 3-Hydroxycarbamazepine diffusion extracellular to periplasm
   3-Hydroxycarbamazepine [extracellular space] ⇌ 3-Hydroxycarbamazepine [periplasm]

24. 3-Hydroxydesloratadine Glucuronide diffusion extracellular to periplasm
   3-Hydroxydesloratadine Glucuronide [extracellular space] ⇌ 3-Hydroxydesloratadine Glucuronide [periplasm]

25. 3-Hydroxydesloratadine diffusion extracellular to periplasm
   3-Hydroxydesloratadine [extracellular space] ⇌ 3-Hydroxydesloratadine [periplasm]

26. 3-Hydroxy N-Desethylamiodarone Glucuronide (3-Hydroxy_MDEA_Glc) (M15) diffusion extracellular to periplasm
   3-Hydroxy N-Desethylamiodarone Glucuronide (3-Hydroxy_MDEA_Glc) (M15) [extracellular space] ⇌ 3-Hydroxy N-Desethylamiodarone Glucuronide (3-Hydroxy_MDEA_Glc) (M15) [periplasm]

27. 3-Hydroxy N-Desethylamiodarone (3-Hydroxy_MDEA) (M8) diffusion extracellular to periplasm
   3-Hydroxy N-Desethylamiodarone (3-Hydroxy_MDEA) (M8) [extracellular space] ⇌ 3-Hydroxy N-Desethylamiodarone (3-Hydroxy_MDEA) (M8) [periplasm]

28. 3-Hydroxymorphinan O-Glucuronide diffusion extracellular to periplasm
   3-Hydroxymorphinan O-Glucuronide [extracellular space] ⇌ 3-Hydroxymorphinan O-Glucuronide [periplasm]

29. 3-Hydroxymorphinan diffusion extracellular to periplasm
   3-Hydroxymorphinan [extracellular space] ⇌ 3-Hydroxymorphinan [periplasm]

30. 4-Aminobutanoate diffusion extracellular to periplasm
   4-Aminobutanoate [extracellular space] ⇌ 4-Aminobutanoate [periplasm]

31. Transport of 4-Aminobutyrate  via Proton Symport, Reversible, periplasmatic
   4-Aminobutanoate [periplasm] + H+ [periplasm] ⇌ 4-Aminobutanoate [cytosol] + H+ [cytosol]

32. 4-Dehydroxytempol 1-O-Glucuronide diffusion extracellular to periplasm
   4-Dehydroxytempol 1-O-Glucuronide [extracellular space] ⇌ 4-Dehydroxytempol 1-O-Glucuronide [periplasm]

33. 4-Dehydroxytempol diffusion extracellular to periplasm
   4-Dehydroxytempol [extracellular space] ⇌ 4-Dehydroxytempol [periplasm]

34. 4-OH-midazolam-glucuronide diffusion extracellular to periplasm
   4-OH-midazolam-glucuronide [extracellular space] ⇌ 4-OH-midazolam-glucuronide [periplasm]

35. 4-OH-midazolam diffusion extracellular to periplasm
   4-OH-midazolam [extracellular space] ⇌ 4-OH-midazolam [periplasm]

36. 4-Hydroxydiclofenac Glucuronide diffusion extracellular to periplasm
   4-Hydroxydiclofenac Glucuronide [extracellular space] ⇌ 4-Hydroxydiclofenac Glucuronide [periplasm]

37. 4-Hydroxydiclofenac diffusion extracellular to periplasm
   4-Hydroxydiclofenac [extracellular space] ⇌ 4-Hydroxydiclofenac [periplasm]

38. 4-Hydroxybenzyl Ketoprofen Glucuronide diffusion extracellular to periplasm
   4-Hydroxybenzyl Ketoprofen Glucuronide [extracellular space] ⇌ 4-Hydroxybenzyl Ketoprofen Glucuronide [periplasm]

39. 4-Hydroxybenzyl Ketoprofen diffusion extracellular to periplasm
   4-Hydroxybenzyl Ketoprofen [extracellular space] ⇌ 4-Hydroxybenzyl Ketoprofen [periplasm]

40. 4-Hydroxy Levamisole Glucuronide diffusion extracellular to periplasm
   4-Hydroxy Levamisole Glucuronide [extracellular space] ⇌ 4-Hydroxy Levamisole Glucuronide [periplasm]

41. 4-Hydroxy Levamisole (M1) diffusion extracellular to periplasm
   4-Hydroxy Levamisole (M1) [extracellular space] ⇌ 4-Hydroxy Levamisole (M1) [periplasm]

42. 4-Hydroxymethamphetamine Glucuronide diffusion extracellular to periplasm
   4-Hydroxymethamphetamine Glucuronide [extracellular space] ⇌ 4-Hydroxymethamphetamine Glucuronide [periplasm]

43. 4-Hydroxymethamphetamine diffusion extracellular to periplasm
   4-Hydroxymethamphetamine [extracellular space] ⇌ 4-Hydroxymethamphetamine [periplasm]

44. 4-Hydroxypropranolol Glucuronide diffusion extracellular to periplasm
   4-Hydroxypropranolol Glucuronide [extracellular space] ⇌ 4-Hydroxypropranolol Glucuronide [periplasm]

45. 4-Hydroxypropanolol diffusion extracellular to periplasm
   4-Hydroxypropanolol [extracellular space] ⇌ 4-Hydroxypropanolol [periplasm]

46. 4-Hydroxy Triazolam Glucuronide diffusion extracellular to periplasm
   4-Hydroxy Triazolam Glucuronide [extracellular space] ⇌ 4-Hydroxy Triazolam Glucuronide [periplasm]

47. 4-Hydroxytriazolam diffusion extracellular to periplasm
   4-Hydroxytriazolam [extracellular space] ⇌ 4-Hydroxytriazolam [periplasm]

48. 4-Hydroxyvoriconazole Glucuronide diffusion extracellular to periplasm
   4-Hydroxyvoriconazole Glucuronide [extracellular space] ⇌ 4-Hydroxyvoriconazole Glucuronide [periplasm]

49. 4-Hydroxyvoriconazole diffusion extracellular to periplasm
   4-Hydroxyvoriconazole [extracellular space] ⇌ 4-Hydroxyvoriconazole [periplasm]

50. 5-hydroxy-fluvastatin-glucuronide diffusion extracellular to periplasm
   5-hydroxy-fluvastatin-glucuronide [extracellular space] ⇌ 5-hydroxy-fluvastatin-glucuronide [periplasm]

51. 5-hydroxy-fluvastatin diffusion extracellular to periplasm
   5-hydroxy-fluvastatin [extracellular space] ⇌ 5-hydroxy-fluvastatin [periplasm]

52. 5-Hydroxy-Sulfapyridine-O-Glucuronide diffusion extracellular to periplasm
   5-Hydroxy-Sulfapyridine-O-Glucuronide [extracellular space] ⇌ 5-Hydroxy-Sulfapyridine-O-Glucuronide [periplasm]

53. 5-Hydroxy-Sulfapyridine diffusion extracellular to periplasm
   5-Hydroxy-Sulfapyridine [extracellular space] ⇌ 5-Hydroxy-Sulfapyridine [periplasm]

54. 6-beta-OH-gliclazide-glucuronide diffusion extracellular to periplasm
   6-beta-OH-gliclazide-glucuronide [extracellular space] ⇌ 6-beta-OH-gliclazide-glucuronide [periplasm]

55. 6-beta-OH-gliclazide diffusion extracellular to periplasm
   6-beta-OH-gliclazide [extracellular space] ⇌ 6-beta-OH-gliclazide [periplasm]

56. 6-hydroxy-fluvastatin-glucuronide diffusion extracellular to periplasm
   6-hydroxy-fluvastatin-glucuronide [extracellular space] ⇌ 6-hydroxy-fluvastatin-glucuronide [periplasm]

57. 6-hydroxy-fluvastatin diffusion extracellular to periplasm
   6-hydroxy-fluvastatin [extracellular space] ⇌ 6-hydroxy-fluvastatin [periplasm]

58. 7-Aminoclonazepam diffusion extracellular to periplasm
   7-Aminoclonazepam [extracellular space] ⇌ 7-Aminoclonazepam [periplasm]

59. 7-Aminoclonazepam transport, reversible, hypothetical reaction, periplasmatic
   7-Aminoclonazepam [periplasm] ⇌ 7-Aminoclonazepam [cytosol]

60. 7-beta-OH-gliclazide-glucuronide diffusion extracellular to periplasm
   7-beta-OH-gliclazide-glucuronide [extracellular space] ⇌ 7-beta-OH-gliclazide-glucuronide [periplasm]

61. 7-beta-OH-gliclazide diffusion extracellular to periplasm
   7-beta-OH-gliclazide [extracellular space] ⇌ 7-beta-OH-gliclazide [periplasm]

62. 7-hydroxy-Efavirenz Glucuronide diffusion extracellular to periplasm
   7-hydroxy-Efavirenz Glucuronide [extracellular space] ⇌ 7-hydroxy-Efavirenz Glucuronide [periplasm]

63. 7-hydroxy-Efavirenz diffusion extracellular to periplasm
   7-hydroxy-Efavirenz [extracellular space] ⇌ 7-hydroxy-Efavirenz [periplasm]

64. 8,14-Dihydroxyefavirenz Glucuronide diffusion extracellular to periplasm
   8,14-Dihydroxyefavirenz Glucuronide [extracellular space] ⇌ 8,14-Dihydroxyefavirenz Glucuronide [periplasm]

65. 8,14-Dihydroxyefavirenz diffusion extracellular to periplasm
   8,14-Dihydroxyefavirenz [extracellular space] ⇌ 8,14-Dihydroxyefavirenz [periplasm]

66. 8-hydroxy-Efavirenz Glucuronide diffusion extracellular to periplasm
   8-hydroxy-Efavirenz Glucuronide [extracellular space] ⇌ 8-hydroxy-Efavirenz Glucuronide [periplasm]

67. 8-hydroxy-Efavirenz diffusion extracellular to periplasm
   8-hydroxy-Efavirenz [extracellular space] ⇌ 8-hydroxy-Efavirenz [periplasm]

68. Acetaminophen glucuronide diffusion extracellular to periplasm
   Acetaminophen glucuronide [extracellular space] ⇌ Acetaminophen glucuronide [periplasm]

69. Acetaminophen Glucuronide diffusion extracellular to periplasm
   Acetaminophen Glucuronide [extracellular space] ⇌ Acetaminophen Glucuronide [periplasm]

70. acetaminophen/ paracetamol diffusion extracellular to periplasm
   acetaminophen/ paracetamol [extracellular space] ⇌ acetaminophen/ paracetamol [periplasm]

71. Acetyl 4-Aminobenzoylglycine Glucuronide diffusion extracellular to periplasm
   Acetyl 4-Aminobenzoylglycine Glucuronide [extracellular space] ⇌ Acetyl 4-Aminobenzoylglycine Glucuronide [periplasm]

72. Acetyl 4-Aminobenzoylglycine diffusion extracellular to periplasm
   Acetyl 4-Aminobenzoylglycine [extracellular space] ⇌ Acetyl 4-Aminobenzoylglycine [periplasm]

73. acetate diffusion extracellular to periplasm
   Acetate [extracellular space] ⇌ Acetate [periplasm]

74. acetate transporter, periplasmatic
   Acetate [periplasm] ⇌ Acetate [cytosol]

75. Adenosylcobalamin diffusion extracellular to periplasm
   Adenosylcobalamin [extracellular space] ⇌ Adenosylcobalamin [periplasm]

76. Adenosylcobalamin transport via ABC system, periplasmatic
   Adenosylcobalamin [periplasm] + ATP [cytosol] + H2O [cytosol] → Adenosylcobalamin [cytosol] + ADP [cytosol] + H+ [cytosol] + phosphate [cytosol]

77. L-alanyl-L-aspartate diffusion extracellular to periplasm
   L-alanyl-L-aspartate [extracellular space] ⇌ L-alanyl-L-aspartate [periplasm]

78. L-alanyl-L-aspartate transport via ABC system, periplasmatic
   L-alanyl-L-aspartate [periplasm] + ATP [cytosol] + H2O [cytosol] → ADP [cytosol] + L-alanyl-L-aspartate [cytosol] + H+ [cytosol] + phosphate [cytosol]

79. L-alanyl-L-glutamine diffusion extracellular to periplasm
   L-alanyl-L-glutamine [extracellular space] ⇌ L-alanyl-L-glutamine [periplasm]

80. L-alanyl-L-glutamine transport via ABC system, periplasmatic
   L-alanyl-L-glutamine [periplasm] + ATP [cytosol] + H2O [cytosol] → ADP [cytosol] + L-alanyl-L-glutamine [cytosol] + H+ [cytosol] + phosphate [cytosol]

81. L-alanyl-L-glutamate diffusion extracellular to periplasm
   L-alanyl-L-glutamate [extracellular space] ⇌ L-alanyl-L-glutamate [periplasm]

82. L-alanyl-L-glutamate transport via ABC system, periplasmatic
   L-alanyl-L-glutamate [periplasm] + ATP [cytosol] + H2O [cytosol] → ADP [cytosol] + L-alanyl-L-glutamate [cytosol] + H+ [cytosol] + phosphate [cytosol]

83. L-alanylglycine diffusion extracellular to periplasm
   L-alanylglycine [extracellular space] ⇌ L-alanylglycine [periplasm]

84. L-alanylglycine transport via ABC system, periplasmatic
   L-alanylglycine [periplasm] + ATP [cytosol] + H2O [cytosol] → ADP [cytosol] + L-alanylglycine [cytosol] + H+ [cytosol] + phosphate [cytosol]

85. L-alanyl-L-histidine diffusion extracellular to periplasm
   L-alanyl-L-histidine [extracellular space] ⇌ L-alanyl-L-histidine [periplasm]

86. L-alanyl-L-histidine transport via ABC system, periplasmatic
   L-alanyl-L-histidine [periplasm] + ATP [cytosol] + H2O [cytosol] → ADP [cytosol] + L-alanyl-L-histidine [cytosol] + H+ [cytosol] + phosphate [cytosol]

87. L-alanyl-L-leucine diffusion extracellular to periplasm
   L-alanyl-L-leucine [extracellular space] ⇌ L-alanyl-L-leucine [periplasm]

88. L-alanyl-L-leucine transport via ABC system, periplasmatic
   L-alanyl-L-leucine [periplasm] + ATP [cytosol] + H2O [cytosol] → ADP [cytosol] + L-alanyl-L-leucine [cytosol] + H+ [cytosol] + phosphate [cytosol]

89. L-alanyl-L-threonine diffusion extracellular to periplasm
   L-alanyl-L-threonine [extracellular space] ⇌ L-alanyl-L-threonine [periplasm]

90. L-alanyl-L-threonine transport via ABC system, periplasmatic
   L-alanyl-L-threonine [periplasm] + ATP [cytosol] + H2O [cytosol] → ADP [cytosol] + L-alanyl-L-threonine [cytosol] + H+ [cytosol] + phosphate [cytosol]

91. 4-Hydroxyalprazolam Glucuronide diffusion extracellular to periplasm
   4-Hydroxyalprazolam Glucuronide [extracellular space] ⇌ 4-Hydroxyalprazolam Glucuronide [periplasm]

92. 4-Hydroxyalprazolam diffusion extracellular to periplasm
   4-Hydroxyalprazolam [extracellular space] ⇌ 4-Hydroxyalprazolam [periplasm]

93. Alpha-Hydroxyalprazolam Glucuronide diffusion extracellular to periplasm
   Alpha-Hydroxyalprazolam Glucuronide [extracellular space] ⇌ Alpha-Hydroxyalprazolam Glucuronide [periplasm]

94. Alpha-Hydroxyalprazolam diffusion extracellular to periplasm
   Alpha-Hydroxyalprazolam [extracellular space] ⇌ Alpha-Hydroxyalprazolam [periplasm]

95. Desmethylalfentanil Glucuronide (AM14 Glucuronide) diffusion extracellular to periplasm
   Desmethylalfentanil Glucuronide (AM14 Glucuronide) [extracellular space] ⇌ Desmethylalfentanil Glucuronide (AM14 Glucuronide) [periplasm]

96. Desmethylalfentanil (AM14) diffusion extracellular to periplasm
   Desmethylalfentanil (AM14) [extracellular space] ⇌ Desmethylalfentanil (AM14) [periplasm]

97. AM1c (cyclosporine) diffusion extracellular to periplasm
   AM1c (cyclosporine) [extracellular space] ⇌ AM1c (cyclosporine) [periplasm]

98. AM1c-glucuronide (cyclosporine) diffusion extracellular to periplasm
   AM1c-glucuronide (cyclosporine) [extracellular space] ⇌ AM1c-glucuronide (cyclosporine) [periplasm]

99. N-(4-Hydroxyphenyl)Propanamide Glucuronide (AM5 Glucuronide) diffusion extracellular to periplasm
   N-(4-Hydroxyphenyl)Propanamide Glucuronide (AM5 Glucuronide) [extracellular space] ⇌ N-(4-Hydroxyphenyl)Propanamide Glucuronide (AM5 Glucuronide) [periplasm]

100. N-(4-Hydroxyphenyl)Propanamide (AM5) diffusion extracellular to periplasm
   N-(4-Hydroxyphenyl)Propanamide (AM5) [extracellular space] ⇌ N-(4-Hydroxyphenyl)Propanamide (AM5) [periplasm]

101. Desmethylnoralfentanil Glucuronide (AM6 Glucuronide) diffusion extracellular to periplasm
   Desmethylnoralfentanil Glucuronide (AM6 Glucuronide) [extracellular space] ⇌ Desmethylnoralfentanil Glucuronide (AM6 Glucuronide) [periplasm]

102. Desmethylnoralfentanil (AM6) diffusion extracellular to periplasm
   Desmethylnoralfentanil (AM6) [extracellular space] ⇌ Desmethylnoralfentanil (AM6) [periplasm]

103. Carboxylamiodarone Glucuronide (M19) diffusion extracellular to periplasm
   Carboxylamiodarone Glucuronide (M19) [extracellular space] ⇌ Carboxylamiodarone Glucuronide (M19) [periplasm]

104. Carboxylamiodarone (M12) diffusion extracellular to periplasm
   Carboxylamiodarone (M12) [extracellular space] ⇌ Carboxylamiodarone (M12) [periplasm]

105. Amiodarone Glucuronide (M16) diffusion extracellular to periplasm
   Amiodarone Glucuronide (M16) [extracellular space] ⇌ Amiodarone Glucuronide (M16) [periplasm]

106. Amiodarone diffusion extracellular to periplasm
   Amiodarone [extracellular space] ⇌ Amiodarone [periplasm]

107. Amantadine M6 Glucuronide diffusion extracellular to periplasm
   Amantadine M6 Glucuronide [extracellular space] ⇌ Amantadine M6 Glucuronide [periplasm]

108. Oxidation Product Of M3 M6 diffusion extracellular to periplasm
   Oxidation Product Of M3 M6 [extracellular space] ⇌ Oxidation Product Of M3 M6 [periplasm]

109. 4-Aminobenzoylglycine Glucuronide diffusion extracellular to periplasm
   4-Aminobenzoylglycine Glucuronide [extracellular space] ⇌ 4-Aminobenzoylglycine Glucuronide [periplasm]

110. 4-Aminobenzoylglycine diffusion extracellular to periplasm
   4-Aminobenzoylglycine [extracellular space] ⇌ 4-Aminobenzoylglycine [periplasm]

111. 7-Amino Nitrozepam diffusion extracellular to periplasm
   7-Amino Nitrozepam [extracellular space] ⇌ 7-Amino Nitrozepam [periplasm]

112. 7-Amino Nitrozepam transport, reversible, hypothetical reaction, periplasmatic
   7-Amino Nitrozepam [periplasm] ⇌ 7-Amino Nitrozepam [cytosol]

113. Arabinotriose diffusion extracellular to periplasm
   Arabinotriose [extracellular space] ⇌ Arabinotriose [periplasm]

114. L-arabinose diffusion extracellular to periplasm
   L-arabinose [extracellular space] ⇌ L-arabinose [periplasm]

115. L-arabinose transport via ABC system, periplasmatic, EC 3.6.3.17
   L-arabinose [periplasm] + ATP [cytosol] + H2O [cytosol] → ADP [cytosol] + L-arabinose [cytosol] + H+ [cytosol] + phosphate [cytosol]

116. L-arabinose transport via proton symport, periplasmatic
   L-arabinose [periplasm] + H+ [periplasm] ⇌ L-arabinose [cytosol] + H+ [cytosol]

117. Arsenobetaine diffusion extracellular to periplasm
   Arsenobetaine [extracellular space] ⇌ Arsenobetaine [periplasm]

118. arsenobetaine transport in via ABC system, periplasmatic
   Arsenobetaine [periplasm] + ATP [cytosol] + H2O [cytosol] → ADP [cytosol] + Arsenobetaine [cytosol] + H+ [cytosol] + phosphate [cytosol]

119. atorvastatin-acid diffusion extracellular to periplasm
   atorvastatin-acid [extracellular space] ⇌ atorvastatin-acid [periplasm]

120. atorvastatin-acyl-glucuronide / G2 diffusion extracellular to periplasm
   atorvastatin-acyl-glucuronide / G2 [extracellular space] ⇌ atorvastatin-acyl-glucuronide / G2 [periplasm]

121. atorvastatin-ether-glucuronide -G1 diffusion extracellular to periplasm
   atorvastatin-ether-glucuronide -G1 [extracellular space] ⇌ atorvastatin-ether-glucuronide -G1 [periplasm]

122. atorvastatin-lactone-ether-glucuronide / G3 diffusion extracellular to periplasm
   atorvastatin-lactone-ether-glucuronide / G3 [extracellular space] ⇌ atorvastatin-lactone-ether-glucuronide / G3 [periplasm]

123. atorvastatin-lactone diffusion extracellular to periplasm
   atorvastatin-lactone [extracellular space] ⇌ atorvastatin-lactone [periplasm]

124. Bis-(P-Hydroxy-Phenyl)-Pyridyl-2-Methane Glucuronide diffusion extracellular to periplasm
   Bis-(P-Hydroxy-Phenyl)-Pyridyl-2-Methane Glucuronide [extracellular space] ⇌ Bis-(P-Hydroxy-Phenyl)-Pyridyl-2-Methane Glucuronide [periplasm]

125. (Bis-(P-Hydroxyphenyl)-Pyridyl-2-Methane diffusion extracellular to periplasm
   (Bis-(P-Hydroxyphenyl)-Pyridyl-2-Methane [extracellular space] ⇌ (Bis-(P-Hydroxyphenyl)-Pyridyl-2-Methane [periplasm]

126. BILR 355 diffusion extracellular to periplasm
   BILR 355 [extracellular space] ⇌ BILR 355 [periplasm]

127. BILR M10 diffusion extracellular to periplasm
   BILR M10 [extracellular space] ⇌ BILR M10 [periplasm]

128. BILR M12 diffusion extracellular to periplasm
   BILR M12 [extracellular space] ⇌ BILR M12 [periplasm]

129. BILR M14 diffusion extracellular to periplasm
   BILR M14 [extracellular space] ⇌ BILR M14 [periplasm]

130. BILR M15 diffusion extracellular to periplasm
   BILR M15 [extracellular space] ⇌ BILR M15 [periplasm]

131. BILR M16 diffusion extracellular to periplasm
   BILR M16 [extracellular space] ⇌ BILR M16 [periplasm]

132. BILR M7 diffusion extracellular to periplasm
   BILR M7 [extracellular space] ⇌ BILR M7 [periplasm]

133. Brivudine diffusion extracellular to periplasm
   Brivudine [extracellular space] ⇌ Brivudine [periplasm]

134. Brivudine transport in via proton symport, periplasmatic
   Brivudine [periplasm] + H+ [periplasm] → Brivudine [cytosol] + H+ [cytosol]

135. Bosentan Glucuronide diffusion extracellular to periplasm
   Bosentan Glucuronide [extracellular space] ⇌ Bosentan Glucuronide [periplasm]

136. Bosentan diffusion extracellular to periplasm
   Bosentan [extracellular space] ⇌ Bosentan [periplasm]

137. (E)-5-(2-Bromovinyl)Uracil export, periplasmatic
   (E)-5-(2-Bromovinyl)Uracil [cytosol] → (E)-5-(2-Bromovinyl)Uracil [periplasm]

138. (E)-5-(2-Bromovinyl)Uracil diffusion extracellular to periplasm
   (E)-5-(2-Bromovinyl)Uracil [extracellular space] ⇌ (E)-5-(2-Bromovinyl)Uracil [periplasm]

139. Benzamide transport via proton symport, periplasm
   Benzamide [periplasm] + H+ [periplasm] ⇌ Benzamide [cytosol] + H+ [cytosol]

140. Benzoic Acid Glucuronide diffusion extracellular to periplasm
   Benzoic Acid Glucuronide [extracellular space] ⇌ Benzoic Acid Glucuronide [periplasm]

141. beta-glucuronidase reaction product export Benzoate, periplasmatic
   benzoate [cytosol] → benzoate [periplasm]

142. benzoate diffusion extracellular to periplasm
   benzoate [extracellular space] ⇌ benzoate [periplasm]

143. chenodeoxycholate diffusion extracellular to periplasm
   chenodeoxycholate [extracellular space] ⇌ chenodeoxycholate [periplasm]

144. calcium(2+) diffusion extracellular to periplasm, EC 3.6.3.8
   calcium(2+) [extracellular space] ⇌ calcium(2+) [periplasm]

145. Calcium transport via proton antiport, irreversible, periplasmatic
   calcium(2+) [periplasm] + H+ [cytosol] → calcium(2+) [cytosol] + H+ [periplasm]

146. S-carboxy ibuprofen glucuronide diffusion extracellular to periplasm
   S-carboxy ibuprofen glucuronide [extracellular space] ⇌ S-carboxy ibuprofen glucuronide [periplasm]

147. S-carboxy ibuprofen diffusion extracellular to periplasm
   S-carboxy ibuprofen [extracellular space] ⇌ S-carboxy ibuprofen [periplasm]

148. Cob(I)alamin diffusion extracellular to periplasm
   Cob(I)alamin [extracellular space] ⇌ Cob(I)alamin [periplasm]

149. Cob(1)alamin transport via ABC system, periplasmatic, EC 3.6.3.33
   ATP [cytosol] + Cob(I)alamin [periplasm] + H2O [cytosol] → ADP [cytosol] + Cob(I)alamin [cytosol] + H+ [cytosol] + phosphate [cytosol]

150. Cob(II)alamin diffusion extracellular to periplasm
   Cob(II)alamin [extracellular space] ⇌ Cob(II)alamin [periplasm]

151. Cob(II)alamin transport via ABC system, periplasmatic
   ATP [cytosol] + Cob(II)alamin [periplasm] + H2O [cytosol] → ADP [cytosol] + Cob(II)alamin [cytosol] + H+ [cytosol] + phosphate [cytosol]

152. Carbamazepine Glucuronide diffusion extracellular to periplasm
   Carbamazepine Glucuronide [extracellular space] ⇌ Carbamazepine Glucuronide [periplasm]

153. Carbamazepine diffusion extracellular to periplasm
   Carbamazepine [extracellular space] ⇌ Carbamazepine [periplasm]

154. cadmium transport out via ABC system, periplasmatic
   ATP [cytosol] + Cadmium [cytosol] + H2O [cytosol] → ADP [cytosol] + Cadmium [periplasm] + H+ [cytosol] + phosphate [cytosol]

155. Cadmium diffusion extracellular to periplasm
   Cadmium [extracellular space] ⇌ Cadmium [periplasm]

156. CD6168 Glucuronide diffusion extracellular to periplasm
   CD6168 Glucuronide [extracellular space] ⇌ CD6168 Glucuronide [periplasm]

157. CD6168 diffusion extracellular to periplasm
   CD6168 [extracellular space] ⇌ CD6168 [periplasm]

158. L-cysteinylglycine diffusion extracellular to periplasm
   L-cysteinylglycine [extracellular space] ⇌ L-cysteinylglycine [periplasm]

159. L-cysteinylglycine transport via ABC system, periplasmatic
   ATP [cytosol] + L-cysteinylglycine [periplasm] + H2O [cytosol] → ADP [cytosol] + L-cysteinylglycine [cytosol] + H+ [cytosol] + phosphate [cytosol]

160. Chloramphenicol 3-Glucuronide diffusion extracellular to periplasm
   Chloramphenicol 3-Glucuronide [extracellular space] ⇌ Chloramphenicol 3-Glucuronide [periplasm]

161. Chloramphenicol diffusion extracellular to periplasm
   Chloramphenicol [extracellular space] ⇌ Chloramphenicol [periplasm]

162. Chloramphenicol transport, reversible, hypothetical reaction, periplasmatic
   Chloramphenicol [periplasm] ⇌ Chloramphenicol [cytosol]

163. Cholate diffusion extracellular to periplasm
   Cholate [extracellular space] ⇌ Cholate [periplasm]

164. Carboxycelecoxib Glucuronide diffusion extracellular to periplasm
   Carboxycelecoxib Glucuronide [extracellular space] ⇌ Carboxycelecoxib Glucuronide [periplasm]

165. Carboxycelecoxib diffusion extracellular to periplasm
   Carboxycelecoxib [extracellular space] ⇌ Carboxycelecoxib [periplasm]

166. Celecoxib Glucuronide diffusion extracellular to periplasm
   Celecoxib Glucuronide [extracellular space] ⇌ Celecoxib Glucuronide [periplasm]

167. Celecoxib diffusion extracellular to periplasm
   Celecoxib [extracellular space] ⇌ Celecoxib [periplasm]

168. Clopidogrel Carboxylic Acid diffusion extracellular to periplasm
   Clopidogrel Carboxylic Acid [extracellular space] ⇌ Clopidogrel Carboxylic Acid [periplasm]

169. Clopidogrel Acyl-Beta-D-Glucuronide diffusion extracellular to periplasm
   Clopidogrel Acyl-Beta-D-Glucuronide [extracellular space] ⇌ Clopidogrel Acyl-Beta-D-Glucuronide [periplasm]

170. Chloride diffusion extracellular to periplasm
   Chloride [extracellular space] ⇌ Chloride [periplasm]

171. Major Facilitator(MFS) TCDB:2.A.1.14.6, periplasmatic
   Chloride [periplasm] ⇌ Chloride [cytosol]

172. carbon dioxide diffusion extracellular to periplasm
   CO2 [extracellular space] ⇌ CO2 [periplasm]

173. CO2 Transporter via Diffusion, periplasmatic
   CO2 [periplasm] ⇌ CO2 [cytosol]

174. Co2+ diffusion extracellular to periplasm
   Co2+ [extracellular space] ⇌ Co2+ [periplasm]

175. cobalt transport in/out via permease (no H+), periplasmatic
   Co2+ [cytosol] ⇌ Co2+ [periplasm]

176. chromate transport out via proton antiport, periplasmatic
   chromate [cytosol] + H+ [periplasm] ⇌ chromate [periplasm] + H+ [cytosol]

177. chromate diffusion extracellular to periplasm
   chromate [extracellular space] ⇌ chromate [periplasm]

178. cerivastatin-M1 diffusion extracellular to periplasm
   cerivastatin-M1 [extracellular space] ⇌ cerivastatin-M1 [periplasm]

179. cerivastatin-M23 diffusion extracellular to periplasm
   cerivastatin-M23 [extracellular space] ⇌ cerivastatin-M23 [periplasm]

180. crotonobetaine diffusion extracellular to periplasm
   crotonobetaine [extracellular space] ⇌ crotonobetaine [periplasm]

181. Crotono-betaine ABC transport, periplasmatic
   ATP [cytosol] + crotonobetaine [periplasm] + H2O [cytosol] → ADP [cytosol] + crotonobetaine [cytosol] + H+ [cytosol] + phosphate [cytosol]

182. Cu2+ diffusion extracellular to periplasm
   Cu2+ [extracellular space] ⇌ Cu2+ [periplasm]

183. Copper transport via ABC system, periplasmatic
   ATP [cytosol] + Cu2+ [periplasm] + H2O [cytosol] → ADP [cytosol] + Cu2+ [cytosol] + H+ [cytosol] + phosphate [cytosol]

184. Copper export via ATPase, periplasmatic
   ATP [cytosol] + Cu2+ [cytosol] + H2O [cytosol] → ADP [cytosol] + Cu2+ [periplasm] + H+ [cytosol] + phosphate [cytosol]

Subsystem: Transport, periplasmatic